B_producta (DriesClose/Validation-PaRMMoSaHN): CDP-6-deoxy-D-gulose biosynthesis
Organism: an organism or community that the file does not name
5 reactions and 5 genes.

- Glucose-1-phosphate <=> D-glucose-6-phosphate in the cytosol. alpha-D-Glucose 1-phosphate 1,6-phosphomutase (EC 5.4.2.2, 2.7.5.1), encoded by OCPOBL_10225 or OCPOBL_27565. KEGG R08639; MetaNetX MNXR102548.
- Ribose 1-phosphate <=> ribose-5-phosphate in the cytosol. D-Ribose 1,5-phosphomutase (EC 5.4.2.7, 2.7.5.6), encoded by OCPOBL_01115 or OCPOBL_10225 or OCPOBL_11070 or OCPOBL_15870 or OCPOBL_27565. MetaNetX MNXR106810.
- alpha-D-Hexose 1-phosphate <=> alpha-D-Hexose 6-phosphate in the cytosol. alpha-D-Hexose 1-phosphate 1,6-phosphomutase (EC 5.4.2.2, 2.7.5.1), encoded by OCPOBL_10225 or OCPOBL_27565. KEGG R03319; MetaNetX MNXR108091.
- Glucose-1-phosphate <=> beta-D-Glucose 6-phosphate in the cytosol. alpha-D-glucose 1,6-phosphomutase (EC 5.4.2.2, 2.7.5.1), encoded by OCPOBL_10225 or OCPOBL_27565.
- Ribose 1-phosphate <=> alpha-D-Ribose 5-phosphate in the cytosol. D-Ribose 1,5-phosphomutase (EC 5.4.2.7, 2.7.5.6), encoded by OCPOBL_01115 or OCPOBL_10225 or OCPOBL_11070 or OCPOBL_15870 or OCPOBL_27565.

Genes: OCPOBL_10225, OCPOBL_27565, OCPOBL_01115, OCPOBL_11070, OCPOBL_15870